Organism: Mus musculus
Category: Metabolic

Reactions and transport
1. NADH + Dihydroxyacetone phosphate + Hydrogen Ion => NAD + Glycerol 3-phosphate; catalysed by Glycerol-3-phosphate dehydrogenase [NAD(+)], cytoplasmic (Gpd1)
2. Myristoleoyl-CoA + Glycerol 3-phosphate => Coenzyme A + LPA(14:1(9Z)/0:0); catalysed by Glycerol-3-phosphate acyltransferase 1, mitochondrial (Gpam)
3. Transport: LPA(14:1(9Z)/0:0) [Mitochondrial Outer Membrane] => LPA(14:1(9Z)/0:0) [Endoplasmic Reticulum Membrane]
4. Gondoyl-CoA + LPA(14:1(9Z)/0:0) => Coenzyme A + PA(14:1(9Z)/20:1(11Z)); catalysed by 1-acyl-sn-glycerol-3-phosphate acyltransferase beta (Agpat2)
5. Water + PA(14:1(9Z)/20:1(11Z)) => DG(14:1(9Z)/20:1(11Z)/0:0) + Phosphate; catalysed by Phosphatidate phosphatase LPIN1 (Lpin1)
6. DG(14:1(9Z)/20:1(11Z)/0:0) + Meadoyl-CoA => Coenzyme A + TG(14:1(9Z)/20:1(11Z)/20:3(5Z,8Z,11Z)); catalysed by Diacylglycerol O-acyltransferase 1 (Dgat1)

Linked pathways
Glycolysis via Dihydroxyacetone phosphate

Proteins
Diacylglycerol O-acyltransferase 1 (Dgat1, Q9Z2A7); Glycerol-3-phosphate acyltransferase 1, mitochondrial (Gpam, Q61586); Phosphatidate phosphatase LPIN1 (Lpin1, Q91ZP3); 1-acyl-sn-glycerol-3-phosphate acyltransferase beta (Agpat2, Q8K3K7); Glycerol-3-phosphate dehydrogenase [NAD(+)], cytoplasmic (Gpd1, P13707)

Metabolites
Coenzyme A; DG(14:1(9Z)/20:1(11Z)/0:0); Dihydroxyacetone phosphate; Glycerol 3-phosphate; Gondoyl-CoA; Hydrogen Ion; LPA(14:1(9Z)/0:0); Meadoyl-CoA; Myristoleoyl-CoA; NAD; NADH; PA(14:1(9Z)/20:1(11Z)); Phosphate; TG(14:1(9Z)/20:1(11Z)/20:3(5Z,8Z,11Z)); Water

Summary
A triglyceride (TG, triacylglycerol, TAG, or triacylglyceride) is an ester derived from glycerol and three fatty acids. Triglycerides are the main constituents of body fat in humans and other animals, as well as vegetable fat. They are also present in the blood to enable the bidirectional transference of adipose fat and blood glucose from the liver, and are a major component of human skin oils (Wikipedia). De novo biosynthesis of triglycerides is also known as the phosphatidic acid pathway, and it is mainly associated with the liver and adipose tissue. All membrane-localized enzymes are coloured dark green in the image. First, dihydroxyacetone phosphate (or glycerone phosphate) from glycolysis is used by the cytosolic enzyme glycerol-3-phosphate dehydrogenase [NAD(+)] to synthesize sn-glycerol 3-phosphate. Second, the mitochondrial outer membrane enzyme glycerol-3-phosphate acyltransferase esterifies an acyl-group to the sn-1 position of sn-glycerol 3-phosphate to form 1-acyl-sn-glycerol 3-phosphate (lysophosphatidic acid or LPA). The next three steps are localized to the endoplasmic reticulum membrane. The enzyme 1-acyl-sn-glycerol-3-phosphate acyltransferase converts LPA into phosphatidic acid (1,2-diacyl-sn-glycerol 3-phosphate) by esterifying an acyl-group to the sn-2 position of the glycerol backbone. Next, magnesium-dependent phosphatidate phosphatase catalyzes the conversion of phosphatidic acid into diacylglycerol. Last, the enzyme diacylglycerol O-acyltransferase synthesizes triacylglycerol from diacylglycerol and a fatty acyl-CoA.

Pathway: De Novo Triacylglycerol Biosynthesis TG(14:1(9Z)/20:1(11Z)/20:3(5Z,8Z,11Z)) (SMP0064609, PW065619)